Amino sugar and nucleotide sugar metabolism - Helicobacter pylori Shi169
KEGG pathway hhq00520
Organism: Helicobacter pylori Shi169 (Prokaryotes > Bacteria > Campylobacterota > Helicobacter)
The steps and any description are KEGG's general ones. This genome's genes are matched to them by orthology.
Only part of this genome's gene assignments is listed here.
Class: Metabolism > Glycan biosynthesis and metabolism

[UDP-MurNAc biosynthesis, Fru-6P => UDP-MurNAc (module M00995, complete in this genome)]
Step 1: D-Fructose 6-phosphate => D-Glucosamine 6-phosphate. L-Glutamine + D-Fructose 6-phosphate <=> L-Glutamate + D-Glucosamine 6-phosphate (R00768, EC 2.6.1.16). Catalysed by glutamine---fructose-6-phosphate transaminase (isomerizing): HPSH169_07540.
Step 2: D-Glucosamine 6-phosphate <=> alpha-D-Glucosamine 1-phosphate. alpha-D-Glucosamine 1-phosphate <=> D-Glucosamine 6-phosphate (R02060, EC 5.4.2.10). Catalysed by phosphoglucosamine mutase: glmM (HPSH169_00350).
Step 3: alpha-D-Glucosamine 1-phosphate => N-Acetyl-alpha-D-glucosamine 1-phosphate. Acetyl-CoA + alpha-D-Glucosamine 1-phosphate <=> CoA + N-Acetyl-alpha-D-glucosamine 1-phosphate (R05332, EC 2.3.1.157). Catalysed by bifunctional UDP-N-acetylglucosamine pyrophosphorylase / glucosamine-1-phosphate N-acetyltransferase: glmU (HPSH169_03485).
Step 4: N-Acetyl-alpha-D-glucosamine 1-phosphate => UDP-N-acetyl-alpha-D-glucosamine. UTP + N-Acetyl-alpha-D-glucosamine 1-phosphate <=> Diphosphate + UDP-N-acetyl-alpha-D-glucosamine (R00416, EC 2.7.7.23). Catalysed by bifunctional UDP-N-acetylglucosamine pyrophosphorylase / glucosamine-1-phosphate N-acetyltransferase: glmU.
Step 5: UDP-N-acetyl-alpha-D-glucosamine => UDP-N-acetyl-3-(1-carboxyvinyl)-D-glucosamine. Phosphoenolpyruvate + UDP-N-acetyl-alpha-D-glucosamine <=> UDP-N-acetyl-3-(1-carboxyvinyl)-D-glucosamine + Orthophosphate (R00660, EC 2.5.1.7). Catalysed by UDP-N-acetylglucosamine 1-carboxyvinyltransferase: HPSH169_03325.
Step 6: UDP-N-acetyl-3-(1-carboxyvinyl)-D-glucosamine => UDP-N-acetylmuramate. UDP-N-acetylmuramate + NAD+ <=> UDP-N-acetyl-3-(1-carboxyvinyl)-D-glucosamine + NADH + H+ (R03191, EC 1.3.1.98). Catalysed by UDP-N-acetylmuramate dehydrogenase: murB (HPSH169_06955). Alternatively: UDP-N-acetylmuramate + NADP+ <=> UDP-N-acetyl-3-(1-carboxyvinyl)-D-glucosamine + NADPH + H+ (R03192, EC 1.3.1.98). Catalysed by UDP-N-acetylmuramate dehydrogenase: murB.

[UDP-Glc biosynthesis, Glc => UDP-Glc (module M00549, complete in this genome)]
Step 1: alpha-D-Glucose => alpha-D-Glucose 6-phosphate. ATP + alpha-D-Glucose <=> ADP + alpha-D-Glucose 6-phosphate (R01786, EC 2.7.1.2). Catalysed by glucokinase: glk (HPSH169_05440).
Step 2: alpha-D-Glucose 6-phosphate <=> D-Glucose 1-phosphate. D-Glucose 1-phosphate <=> alpha-D-Glucose 6-phosphate (R00959, EC 5.4.2.2). Catalysed by phosphomannomutase / phosphoglucomutase: HPSH169_06345.
Step 3: D-Glucose 1-phosphate <=> UDP-glucose. UTP + D-Glucose 1-phosphate <=> Diphosphate + UDP-glucose (R00289, EC 2.7.7.9). Catalysed by UTP--glucose-1-phosphate uridylyltransferase: HPSH169_03315.

[GDP-Man biosynthesis, Man => GDP-Man (module M01015, partly present)]
Step 1: D-Mannose => D-Mannose 6-phosphate. Reaction R01326.
Step 2: D-Mannose 6-phosphate <=> D-Mannose 1-phosphate (R01818, EC 5.4.2.8). Catalysed by phosphomannomutase / phosphoglucomutase: HPSH169_06345.
Step 3: D-Mannose 1-phosphate <=> GDP-mannose. GTP + D-Mannose 1-phosphate <=> Diphosphate + GDP-mannose (R00885, EC 2.7.7.13). Catalysed by mannose-1-phosphate guanylyltransferase: HPSH169_00200.

[Further reactions]
  UDP-glucose <=> UDP-alpha-D-galactose (R00291, EC 5.1.3.2). Catalysed by UDP-glucose 4-epimerase: HPSH169_05395.
  alpha-D-Glucose 6-phosphate <=> beta-D-Fructose 6-phosphate (R02740, EC 5.3.1.9). Catalysed by glucose-6-phosphate isomerase: pgi (HPSH169_05780).
  alpha-D-Glucose 6-phosphate <=> D-Fructose 6-phosphate (R13199, EC 5.3.1.9). Catalysed by glucose-6-phosphate isomerase: pgi.

[Modules complete in this genome]
  UDP-Glc biosynthesis, Glc => UDP-Glc (M00549)
  UDP-GlcNAc biosynthesis, prokaryotes, Fru-6P => UDP-GlcNAc (M00909)
  UDP-MurNAc biosynthesis, Fru-6P => UDP-MurNAc (M00995)
